diethylphosphate degradation in an organism or community that the file does not name
Subsystem of Mada85 (Talon-Jost/SynCom), a genome-scale metabolic model of an organism or community that the file does not name. It holds 5 reactions and 3 genes.

reaction | equation | compartment | EC | gene rule | PMID
Glycerone phosphate phosphohydrolase (alkaline optimum) | H2O + Glycerone-phosphate -> Phosphate + Glycerone | cytosol | 3.1.3.1 | gnl_DSMZ_unitig_0_quiver_consensus_1934338_1933238 or gnl_DSMZ_unitig_0_quiver_consensus_2025921_2024389 or gnl_DSMZ_unitig_0_quiver_consensus_2923388_2924977 | -
thiamin monophosphate phosphohydrolase | H2O + Thiamine phosphate -> Phosphate + Thiamin | cytosol | 3.1.3.1 | gnl_DSMZ_unitig_0_quiver_consensus_1934338_1933238 or gnl_DSMZ_unitig_0_quiver_consensus_2025921_2024389 or gnl_DSMZ_unitig_0_quiver_consensus_2923388_2924977 | -
4-Nitrophenyl phosphate phosphohydrolase | H2O + 4-Nitrophenyl phosphate -> Phosphate + PNP | cytosol | 3.1.3.1 | gnl_DSMZ_unitig_0_quiver_consensus_1934338_1933238 or gnl_DSMZ_unitig_0_quiver_consensus_2025921_2024389 or gnl_DSMZ_unitig_0_quiver_consensus_2923388_2924977 | -
2-Amino-4-hydroxy-6-(erythro-1,2,3-trihydroxypropyl) dihydropteridine triphosphate phosphohydrolase (alkaline optimum) | 3 H2O + 7,8-Dihydroneopterin 3'-triphosphate -> 3 Phosphate + 2 H+ + Dihydroneopterin | cytosol | 3.1.3.1 | gnl_DSMZ_unitig_0_quiver_consensus_1934338_1933238 or gnl_DSMZ_unitig_0_quiver_consensus_2025921_2024389 or gnl_DSMZ_unitig_0_quiver_consensus_2923388_2924977 | -
alkaline phosphatase | H2O + ethylphosphate -> Phosphate + Ethanol | cytosol | 3.1.3.1 | gnl_DSMZ_unitig_0_quiver_consensus_1934338_1933238 or gnl_DSMZ_unitig_0_quiver_consensus_2025921_2024389 or gnl_DSMZ_unitig_0_quiver_consensus_2923388_2924977 | -